One subsystem of 1358410.3 (emmamglass/PATHGENN), a genome-scale metabolic model of Campylobacter coli 15-537360: 18 reactions and 20 genes.
The model file names no subsystems; reactions are grouped by the subsystem or pathway that their identifiers have in BiGG, VMH, KEGG or MetaCyc, so a group may be only a fragment of its pathway.
Identifiers like ror:RORB6_24320 are KEGG genes, often of other species, which seem to stand in for this genome's matching genes.

1. L-Arogenate hydro-lyase (decarboxylating), EC 4.2.1.51, 4.2.1.91
   Pretyrosine + H+ -> L-Phenylalanine + H2O + CO2  (cytosol)
   Genes: ror:RORB6_24320 or ccc:G157_07070 or pub:SAR11_1068 or mgry:MSR1_10190 or peg:E5R92_00700

2. Shikimate 5-Dehydrogenase, EC 1.1.1.25, 1.1.1.282
   Shikimate + NADP <-> NADPH + H+ + 3-Dehydroshikimate  (cytosol)
   Genes: ccq:N149_0402

3. 3-DEHYDROQUINATE-DEHYDRATASE-RXN, EC 4.2.1.10
   5-Dehydroquinate <-> 3-Dehydroshikimate + H2O  (cytosol)
   Genes: ccq:N149_0064

4. ATP:shikimate 3-phosphotransferase, EC 2.7.1.71
   ATP + Shikimate <-> 3-phosphoshikimate + ADP + H+  (cytosol)
   Genes: ccc:G157_06705

5. 3-Phosphoshikimate 1-Carboxyvinyltransferase, EC 2.5.1.19
   Phosphoenolpyruvate + 3-phosphoshikimate -> Phosphate + 5-O--1-Carboxyvinyl-3-phosphoshikimate  (cytosol)
   Genes: ccq:N149_0870

6. Chorismate Synthase, EC 4.2.3.5
   5-O--1-Carboxyvinyl-3-phosphoshikimate -> Chorismate + Phosphate  (cytosol)
   Genes: ccq:N149_0119

7. Chorismate Mutase, EC 5.4.99.5
   Chorismate -> Prephenate  (cytosol)
   Genes: ccc:G157_07070

8. Prephenate Dehydratase, EC 4.2.1.51, 4.2.1.91
   Prephenate + H+ -> Phenylpyruvate + H2O + CO2  (cytosol)
   Genes: ror:RORB6_24320 or ccc:G157_07070 or pub:SAR11_1068 or mgry:MSR1_10190 or peg:E5R92_00700

9. Prephenate Dehydrogenase, EC 1.3.1.12
   NAD + Prephenate -> NADH + CO2 + p-hydroxyphenylpyruvate  (cytosol)
   Genes: ccc:G157_08035

10. ANS, EC 4.1.3.27
   L-Glutamine + Chorismate -> Pyruvate + L-Glutamate + H+ + Anthranilate  (cytosol)
   Genes: ccc:G157_06905 or ccc:G157_06910

11. ANPRT, EC 2.4.2.18
   Anthranilate + PRPP -> N-5-phosphoribosyl-anthranilate + PPi + H+  (cytosol)
   Genes: daa:AKL17_1428 or ccc:G157_06905

12. Pra Isomerase, EC 5.3.1.24
   N-5-phosphoribosyl-anthranilate <-> 1-(2-carboxyphenylamino)-1-deoxyribulose 5-phosphate  (cytosol)
   Genes: ccc:G157_06900

13. 1-(2-Carboxyphenylamino)-1-deoxy-D-ribulose-5-phosphate, EC 4.1.1.48
   1-(2-carboxyphenylamino)-1-deoxyribulose 5-phosphate + H+ -> Indoleglycerol phosphate + H2O + CO2  (cytosol)
   Genes: ccq:N149_0490

14. (1S,2R)-1-C-(Indol-3-Yl)Glycerol 3-Phosphate D-Glyceraldehyde-3-Phosphate-Lyase, EC 4.1.2.8, 4.2.1.20
   Indoleglycerol phosphate <-> indol + Glyceraldehyde3-phosphate  (cytosol)
   Genes: ccq:N149_0347 or ccq:N149_0346

15. L-Serine hydro-lyase (adding indoleglycerol-phosphate), EC 4.2.1.122, 4.2.1.20
   L-Serine + indol -> L-Tryptophan + H2O  (cytosol)
   Genes: ccq:N149_0347 or ccq:N149_0346

16. Chorismate Pyruvate-Lyase (Amino-Accepting; Anthranilate-Forming), EC 4.1.3.27
   NH3 + Chorismate -> H2O + Pyruvate + H+ + Anthranilate  (cytosol)
   Genes: ccc:G157_06905 or ccc:G157_06910

17. Dahpsyn-Rxn.N, EC 2.5.1.54, 4.1.2.15
   H2O + Phosphoenolpyruvate + D-Erythrose4-phosphate -> DAHP + Phosphate  (cytosol)
   Genes: ccq:N149_0670

18. 3-Dehydroquinate-Synthase-Rxn.D, EC 4.2.3.4
   DAHP -> Phosphate + 5-Dehydroquinate  (cytosol)
   Genes: ccc:G157_03950

Genes: ccq:N149_0119, ror:RORB6_24320, ccc:G157_07070, pub:SAR11_1068, mgry:MSR1_10190, peg:E5R92_00700, daa:AKL17_1428, ccc:G157_06905, ccq:N149_0490, ccq:N149_0064, ccq:N149_0402, ccc:G157_06705, ccc:G157_06900, ccq:N149_0670, ccc:G157_03950, ccq:N149_0347, ccq:N149_0346, ccc:G157_06910, ccc:G157_08035, ccq:N149_0870

Subsystem: Phenylalanine, tyrosine and tryptophan biosynthesis